One subsystem of AGORA2 Acinetobacter baumannii OIFC338, a genome-scale metabolic model of Acinetobacter baumannii OIFC338, version 2.01: 3 reactions and 2 genes.

1. Dimethylallyltranstransferase, EC 2.5.1.1
   Dimethylallyl diphosphate + Isopentenyl diphosphate -> Geranyl diphosphate + Diphosphate  (cytosol)
   Genes: ACIN7338_RS07495 and unknown genes

2. Geranyltranstransferase, EC 2.5.1.10
   Geranyl diphosphate + Isopentenyl diphosphate -> Farnesyl diphosphate + Diphosphate  (cytosol)
   Genes: unknown genes and ACIN7338_RS07495

3. Farnesyltranstransferase (Trans, Trans, Cis-Geranylgeranyl Diphosphate-Generating), EC 2.5.1.-
   Farnesyl diphosphate + Isopentenyl diphosphate -> Diphosphate + trans,trans,cis-Geranylgeranyl diphosphate  (cytosol)
   Genes: ACIN7338_RS18350

Subsystem: Cholesterol metabolism